KBase model GCF_000007085.1: Cysteine and methionine metabolism
Organism: Caldanaerobacter subterraneus subsp. tengcongensis MB4
13 reactions and 13 genes.
The model file names no subsystems; reactions are grouped by the subsystem or pathway that their identifiers have in BiGG, VMH, KEGG or MetaCyc, so a group may be only a fragment of its pathway.

1. acetyl-CoA:L-serine O-acetyltransferase, EC 2.3.1.30
   Acetyl-CoA + L-Serine -> CoA + O-Acetyl-L-serine  (cytosol)
   Genes: TTE_RS11060

2. O3-acetyl-L-serine:hydrogen-sulfide 2-amino-2-carboxyethyltransferase, EC 2.5.1.47, 2.5.1.65
   H2S + O-Acetyl-L-serine -> Acetate + L-Cysteine  (cytosol)
   Genes: TTE_RS11855 and TTE_RS05405

3. O-acetyl-L-homoserine acetate-lyase (L-homocysteine forming)
   H2S2O3 + O-Acetyl-L-homoserine + trdrd -> Acetate + H+ + Sulfite + Homocysteine + trdox  (cytosol)
   Genes: TTE_RS10270 and TTE_RS07500 and TTE_RS07560

4. 5-Methyltetrahydrofolate:L-homocysteine S-methyltransferase, EC 2.1.1.13
   Homocysteine + 5-Methyltetrahydrofolate <-> L-Methionine + Tetrahydrofolate  (cytosol)
   Genes: TTE_RS08655

5. ATP:L-methionine S-adenosyltransferase, EC 2.5.1.6
   H2O + ATP + L-Methionine -> Phosphate + PPi + S-Adenosyl-L-methionine + H+  (cytosol)
   Genes: TTE_RS02330

6. S-adenosyl-L-methionine carboxy-lyase [(5-deoxy-5-adenosyl)(3-aminopropyl)methylsulfonium-forming], EC 4.1.1.50
   S-Adenosyl-L-methionine + H+ -> CO2 + S-Adenosylmethioninamine  (cytosol)
   Genes: TTE_RS06460

7. S-Adenosylmethioninamine:putrescine 3-aminopropyltransferase, EC 2.5.1.16
   Putrescine + S-Adenosylmethioninamine -> H+ + 5-Methylthioadenosine + Spermidine  (cytosol)
   Genes: TTE_RS08385 and TTE_RS06360

8. S-methyl-5'-thioadenosine:phosphate S-methyl-5-thio-alpha-D-ribosyl-transferase, EC 2.4.2.28
   Phosphate + 5-Methylthioadenosine <-> Adenine + methylthioribose-1-phosphate  (cytosol)
   Genes: TTE_RS07570

9. 5-Methylthio-5-deoxy-D-ribose-1-phosphate ketol-isomerase, EC 5.3.1.23
   methylthioribose-1-phosphate <-> methylthioribulose-1-phosphate  (cytosol)
   Genes: TTE_RS07585

10. O-acetyl-L-homoserine:hydrogen sulfide S-(3-amino-3-carboxypropyl)transferase, EC 2.5.1.49, 4.2.99.10
   H2S + O-Acetyl-L-homoserine -> Acetate + Homocysteine  (cytosol)
   Genes: TTE_RS10270 and TTE_RS07500 and TTE_RS07560

11. Succinyl-CoA:L-homoserine O-succinyltransferase, EC 2.3.1.46
   Succinyl-CoA + L-Homoserine -> CoA + O-Succinyl-L-homoserine  (cytosol)

12. O4-succinyl-L-homoserine:hydrogen sulfide S-(3-amino-3-carboxypropyl)transferase, EC 2.5.1.-, 2.5.1.48
   H2S + O-Succinyl-L-homoserine -> Succinate + Homocysteine  (cytosol)
   Genes: TTE_RS10270 and TTE_RS07500 and TTE_RS07560

13. S-Adenosyl-L-homocysteine hydrolase, EC 3.3.1.1
   H2O + S-Adenosyl-homocysteine -> Homocysteine + Adenosine  (cytosol)